Carbon fixation in photosynthetic organisms in Escherichia coli (strain B / BL21-DE3)
Subsystem of Path2Models BMID000000142338, a genome-scale metabolic model of Escherichia coli (strain B / BL21-DE3). It holds 20 reactions and 57 genes.
The model assigns no subsystems; reactions are grouped by the KEGG pathway of their KEGG reaction, so a group may be only a fragment of its pathway. Arrows are two-way because the pipeline did not curate directions.

reaction | equation | compartment | EC | gene rule | PMID
D-fructose-1,6-bisphosphate D-glyceraldehyde-3-phosphate-lyase (glycerone-phosphate-forming) | D-fructofuranose 1,6-bisphosphate(4-) <-> D-glyceraldehyde 3-phosphate + glycerone phosphate | intracellular | 4.1.2.13 | ECD_02756 or MetaCyc_GIYE_1758_MONOMER or MetaCyc_GIYE_3802_MONOMER or MetaCyc_GIYE_2022_MONOMER or MetaCyc_GIYE_2777_MONOMER | -
D-glyceraldehyde-3-phosphate:NAD+ oxidoreductase (phosphorylating) | H(+) + NADH(2-) + 3-phosphonato-D-glyceroyl phosphate(4-) <-> D-glyceraldehyde 3-phosphate + NAD(+) + phosphate | intracellular | 1.2.1.12, 1.2.1.13, 1.2.1.59 | ECD_01371 or ECD_01748 or MetaCyc_GIYE_1404_MONOMER or MetaCyc_GIYE_1764_MONOMER | -
D-glyceraldehyde-3-phosphate aldose-ketose-isomerase | glycerone phosphate <-> D-glyceraldehyde 3-phosphate | intracellular | 5.3.1.1 | ECD_03804 or MetaCyc_GIYE_3840_MONOMER | -
Sedoheptulose-7-phosphate:D-glyceraldehyde-3-phosphate glycolaldehyde transferase | sedoheptulose 7-phosphate(2-) + D-glyceraldehyde 3-phosphate <-> D-xylulose 5-phosphate(2-) + D-ribose 5-phosphate | intracellular | 2.2.1.1 | ECD_02356 or ECD_02765 or MetaCyc_GIYE_2361_MONOMER or MetaCyc_GIYE_2786_MONOMER | -
D-ribose-5-phosphate aldose-ketose-isomerase | D-ribulose 5-phosphate(2-) <-> D-ribose 5-phosphate | intracellular | 5.3.1.20, 5.3.1.6 | ECD_02745 or ECD_03962 or MetaCyc_GIYE_2766_MONOMER or MetaCyc_GIYE_4010_MONOMER | -
D-Ribulose-5-phosphate 3-epimerase | D-xylulose 5-phosphate(2-) <-> D-ribulose 5-phosphate(2-) | intracellular | 5.1.3.1 | ECD_03238 or MetaCyc_GIYE_4219_MONOMER or MetaCyc_GIYE_3258_MONOMER | -
ATP:D-ribulose-5-phosphate 1-phosphotransferase | H(+) + D-ribulose 1,5-bisphosphate(4-) + ADP <-> D-ribulose 5-phosphate(2-) + ATP | intracellular | 2.7.1.19 | ECD_03206 or MetaCyc_GIYE_3226_MONOMER | -
D-Fructose 6-phosphate:D-glyceraldehyde-3-phosphate glycolaldehyde transferase | D-xylulose 5-phosphate(2-) + D-erythrose 4-phosphate(2-) <-> D-glyceraldehyde 3-phosphate + beta-D-fructofuranose 6-phosphate(2-) | intracellular | 2.2.1.1 | ECD_02356 or ECD_02765 or MetaCyc_GIYE_2361_MONOMER or MetaCyc_GIYE_2786_MONOMER | -
D-glyceraldehyde-3-phosphate:NADP+ oxidoreductase (phosphorylating) | H(+) + 3-phosphonato-D-glyceroyl phosphate(4-) + NADPH <-> NADP(+) + D-glyceraldehyde 3-phosphate + phosphate | intracellular | 1.2.1.13, 1.2.1.59 | ECD_01371 or ECD_01748 or MetaCyc_GIYE_1404_MONOMER | -
(S)-Malate:NADP+ oxidoreductase(oxaloacetate-decarboxylating) | CO(2) + pyruvate + NADPH <-> NADP(+) + (S)-malate | intracellular | 1.1.1.38, 1.1.1.39, 1.1.1.40, 4.1.1.3 | ECD_02354 or MetaCyc_GIYE_2359_MONOMER | -
(S)-malate:NAD+ oxidoreductase | H(+) + NADH(2-) + oxaloacetate <-> NAD(+) + (S)-malate | intracellular | 1.1.1.299, 1.1.1.37, 1.1.1.38 | ECD_03096 or MetaCyc_GIYE_3109_MONOMER | -
(S)-malate:NAD+ oxidoreductase (decarboxylating) | NAD(+) + (S)-malate <-> NADH(2-) + CO(2) + pyruvate | intracellular | 1.1.1.38, 1.1.1.39, 1.1.1.40, 4.1.1.3 | ECD_01437 or ECD_02354 or MetaCyc_GIYE_1046_MONOMER or MetaCyc_GIYE_1259_MONOMER or MetaCyc_GIYE_1325_MONOMER or MetaCyc_GIYE_1418_MONOMER or MetaCyc_GIYE_1444_MONOMER or MetaCyc_GIYE_2100_MONOMER or MetaCyc_GIYE_2194_MONOMER or MetaCyc_GIYE_2224_MONOMER or MetaCyc_GIYE_2414_MONOMER or MetaCyc_GIYE_2527_MONOMER or MetaCyc_GIYE_2802_MONOMER or MetaCyc_GIYE_2920_MONOMER or MetaCyc_GIYE_3038_MONOMER or MetaCyc_GIYE_2359_MONOMER or MetaCyc_GIYE_1470_MONOMER | -
ATP:oxaloacetate carboxy-lyase (transphosphorylating;phosphoenolpyruvate-forming) | CO(2) + ADP + phosphoenolpyruvate <-> ATP + oxaloacetate | intracellular | 4.1.1.49 | ECD_03255 or ECD_03841 or MetaCyc_GIYE_3275_MONOMER | -
phosphate:oxaloacetate carboxy-lyase (adding phosphate;phosphoenolpyruvate-forming) | H(+) + oxaloacetate + phosphate <-> CO(2) + H2O + phosphoenolpyruvate | intracellular | 4.1.1.31 | ECD_03841 or ECD_03255 | -
(S)-malate:NADP+ oxidoreductase | H(+) + oxaloacetate + NADPH <-> NADP(+) + (S)-malate | intracellular | 1.1.1.299, 1.1.1.82 | ECD_03096 | -
L-Aspartate:2-oxoglutarate aminotransferase | oxaloacetate + L-glutamate <-> 2-oxoglutarate + L-aspartate(1-) | intracellular | 2.6.1.1 | ECD_02215 or MetaCyc_GIYE_2213_MONOMER or MetaCyc_GIYE_963_MONOMER | -
L-Alanine:2-oxoglutarate aminotransferase | pyruvate + L-glutamate <-> 2-oxoglutarate + L-alanine zwitterion | intracellular | 2.6.1.2 | ECD_02215 | -
D-Fructose-1,6-bisphosphate 1-phosphohydrolase | H2O + D-fructofuranose 1,6-bisphosphate(4-) <-> beta-D-fructofuranose 6-phosphate(2-) + phosphate | intracellular | 3.1.3.11 | ECD_03810 or ECD_04100 or ECD_01692 or ECD_03801 or MetaCyc_GIYE_3846_MONOMER or MetaCyc_GIYE_4152_MONOMER | -
Sedoheptulose 1,7-bisphosphate D-glyceraldehyde-3-phosphate-lyase | D-erythrose 4-phosphate(2-) + glycerone phosphate <-> sedoheptulose 1,7-bisphosphate(4-) | intracellular | 4.1.2.-, 4.1.2.13 | ECD_02756 | -
ATP:3-phospho-D-glycerate 1-phosphotransferase | 3-phosphonato-D-glyceroyl phosphate(4-) + ADP <-> 3-phospho-D-glycerate + ATP | intracellular | 2.7.2.3 | ECD_02757 or MetaCyc_GIYE_2778_MONOMER | -